SRR9206497.asm1 (Gibbons-Lab/2021_microbiome_course_data): Inositol phosphate metabolism
Organism: an organism or community that the file does not name
3 reactions and 3 genes.
The model file names no subsystems; reactions are grouped by the subsystem or pathway that their identifiers have in BiGG, VMH, KEGG or MetaCyc, so a group may be only a fragment of its pathway.

reaction | equation | compartment | EC | gene rule | PMID
Myo Inositol 1 phosphate synthase | D-Glucose 6-phosphate => 1D-myo-Inositol 1-phosphate | cytosol | 5.5.1.4 | k141_66_23 | -
1D-myo-inositol-3-phosphate lyase (isomerizing) | D-Glucose 6-phosphate <=> 1D-myo-Inositol 3-phosphate | cytosol | 5.5.1.4 | k141_66_23 | -
1D-myo-Inositol 3-phosphate phosphohydrolase | H2O + 1D-myo-Inositol 3-phosphate => Myo-Inositol + Phosphate | cytosol | 3.1.3.25 | k141_110_7 or k141_95_69 | -

Genes: k141_66_23, k141_110_7, k141_95_69